Lipoic acid metabolism in Xanthomonas campestris pv. campestris (strain 8004)
Subsystem of Path2Models BMID000000141942, a genome-scale metabolic model of Xanthomonas campestris pv. campestris (strain 8004). It holds 4 reactions and 2 genes.
The model assigns no subsystems; reactions are grouped by the KEGG pathway of their KEGG reaction, so a group may be only a fragment of its pathway. Arrows are two-way because the pipeline did not curate directions.

1. protein N6-(octanoyl)lysine:sulfur sulfurtransferase (MNXR60506_i), EC 2.8.1.8
   2 5'-deoxyadenosine + 2 L-methionine zwitterion + a [lipoyl-carrier protein] N6-lipoyl-L-lysine <=> 2 S-adenosyl-L-methionine + Protein N6-(octanoyl)lysine + 2 a sulfur acceptor  (intracellular)
   Genes: XC_0713

2. octanoyl-[acp]:protein N6-octanoyltransferase (MNXR48828_i), EC 2.3.1.181
   apoprotein + octanoyl-[acyl-carrier protein] <=> Protein N6-(octanoyl)lysine + holo-[acyl-carrier protein]  (intracellular)
   Genes: XC_0712

3. lipoyl-[acp]:protein N6-lipoyltransferase (MNXR60508_i), EC 2.3.1.181
   holo-[acyl-carrier protein] + a [lipoyl-carrier protein] N6-lipoyl-L-lysine <=> Lipoyl-[acp] + apoprotein  (intracellular)
   Genes: XC_0712

4. octanoyl-[acp]:sulfur sulfurtransferase (MNXR60507_i), EC 2.8.1.8
   2 5'-deoxyadenosine + 2 L-methionine zwitterion + Lipoyl-[acp] <=> 2 S-adenosyl-L-methionine + 2 a sulfur acceptor + octanoyl-[acyl-carrier protein]  (intracellular)
   Genes: XC_0713